Model Exported from COBRA Toolbox (emilpaulitz/PCM): MetaCyc:glucose and glucose-1-phosphate degradation
Organism: an organism or community that the file does not name
5 reactions and 1 gene.

- H2O, water + D-Glucono-1,5-lactone + 0.447731 prot_standard => D-Gluconic acid in the chloroplast. D-glucono-1,5-lactone lactonohydrolase (EC 3.1.1.17), no gene assigned. Rhea 10440, 10441; KEGG R01519; MetaNetX MNXR147357. Evidence and GPR from Uniprot or BRENDA
- beta-D-glucose 6-phosphate + 0.0395638 prot_G01312 => Glucose 1-phosphate in the chloroplast. Phosphoglucomutase (EC 5.4.2.2), encoded by ATShahdara_5G50650. KEGG R08639; MetaNetX MNXR145962.
- Glucose 1-phosphate + 0.11664 prot_G01312 => beta-D-glucose 6-phosphate in the chloroplast. Phosphoglucomutase (reversible) (EC 5.4.2.2), encoded by ATShahdara_5G50650. KEGG R08639; MetaNetX MNXR145962.
- 2 H+, proton + Glucose 1-phosphate + 0.11664 prot_G01312 => D-Glucose 6-phosphate in the chloroplast. alpha-D-glucose 1,6-phosphomutase (EC 5.4.2.2), encoded by ATShahdara_5G50650. KEGG R08639; MetaNetX MNXR145962.
- D-Glucose 6-phosphate + 0.0395638 prot_G01312 => 2 H+, proton + Glucose 1-phosphate in the chloroplast. alpha-D-glucose 1,6-phosphomutase (reversible) (EC 5.4.2.2), encoded by ATShahdara_5G50650. KEGG R08639; MetaNetX MNXR145962.